One subsystem of reduced_model_S22 (LewisLabUCSD/iCHO3K), a genome-scale metabolic model of an organism or community that the file does not name: 6 reactions and 97 genes.

reaction | equation | compartment | EC | gene rule | PMID
ATP maintenance | atp c10h12n5o13p3 + h2o -> H+ + phosphate + adp c10h12n5o10p2 | cytosol | 3.6.1.15, 3.6.1.3, 3.6.1.5 | Entpd8 or Entpd1 or Entpd3 or Ntpcr | -
Dna-Directed DNA Polymerase | 1.372 atp c10h12n5o13p3 + 0.2935 datp c10h12n5o12p3 + 0.2065 dctp c9h12n3o13p3 + 0.2065 dgtp c10h12n5o13p3 + 0.2935 dttp c10h13n2o14p3 + 1.372 h2o -> DNA + 1.372 H+ + 1.372 adp c10h12n5o10p2 + 1.372 phosphate + diphosphate | nucleus | - | Rev3l and Pola2 and Polq and Pold1 and Polb and Pold3 and Pole2 and Poli and Pola1 and Pold2 and Rfc5 and Tent4a and LOC103163165 and Polk and Polm and Poln and Polg and Pole3 and Poll and Polh and Pold4 and Pole and Polg2 and Mybbp1a | -
biomass function of CHO non-producing cell line | 29.8303 atp c10h12n5o13p3 [cytosol] + 29.8303 h2o [cytosol] + 0.0954 DNA [nucleus] + 0.025686 glycogen, structure 2 (glycogenin-1,6-{7[1,4-glc], 4[1,4-glc]}) [cytosol] + 4.8676 Biomass Protein [cytosol] + rna (biomass) [cytosol] + 0.195325 Biomass Lipids [cytosol] -> 29.8303 H+ [cytosol] + 29.8303 phosphate [cytosol] + 29.8303 adp c10h12n5o10p2 [cytosol] | several | - | - | -
Lipid synthesis | 0.0146 1-alkyl 2-acylglycerol 3-phosphocholine [cytosol] + 0.167875 chsterol c [cytosol] + 0.010113 cardiolipin [cytosol] + 0.00685 Diacylglycerol [cytosol] + 0.0011 lysophosphatidylethanolamine [cytosol] + 0.0234 phosphatidate(2-) [cytosol] + 0.01535 1-phosphatidyl-1d-myo-inositol(1-) [cytosol] + 0.321388 phosphatidylcholine [cytosol] + 0.151313 phosphatidylethanolamine [cytosol] + 0.0186 phosphatidylglycerol(1-) [extracellular space] + 0.041225 phosphatidylserine [cytosol] + 0.214088 sphingomyelin betaine [cytosol] + 0.0141 triglyceride [cytosol] -> Biomass Lipids [cytosol] | several | - | - | -
Protein synthesis | 0.0625 l-argininium(1+) + 0.0511 l-aspartate(1-) + 1.306 atp c10h12n5o13p3 + 0.0511 l-asparagine + 2.306 h2o + 0.0645 l-glutamine + 0.0645 l-glutamate(1-) + 0.0771 l-alanine + 0.0543625 l-proline + 0.01845 l-methionine + 0.0182375 l-histidine + 0.0656 l-serine + 0.088025 glycine + 0.050425 l-threonine + 0.0202 l-cysteine + 0.038 l-isoleucine + 0.083 l-leucine + 0.0716 l-lysinium(1+) + 0.0337 l-phenylalanine + 0.0083 l-tryptophan + 0.0275125 l-tyrosine + 0.0518 l-valine + 2 gtp c10h12n5o14p3 -> amp c10h12n5o7p + 3.306 H+ + diphosphate + 2.306 phosphate + 0.306 adp c10h12n5o10p2 + Biomass Protein + 2 gdp c10h12n5o11p2 | cytosol | - | (Eif4g1 or Eif4g2 or Eif4g3) and Eif4e and Eif4ebp1 and Eif4ebp2 and Eif4ebp3 and Eif4e2 and Eif4e3 and Eif4e1b and (Eif4a1 or Eif4a3 or Eif4a2) and Eif3f and Eif4h and Eif4b and Eif3a and Eif3b and Eif3e and Eif3i and Eif3h and Eif3g and Eif3m and Eif3k and Eif3l and (Eef1a1 or Eef1a2) and Eef1b2 and Eef1d and Eef1e1 and Eef1g and Eef2 | -
RNA synthesis | 0.104535 atp c10h12n5o13p3 + 0.102935 gtp c10h12n5o14p3 + 0.097355 ctp c9h12n3o14p3 + 0.085376 Uridine 5'-triphosphate -> 0.3902 diphosphate + rna (biomass) | cytosol | - | LOC100766101 and Polr3b and Polr2b and Polr3e and Polr1a and Papola and Polr2e and Polrmt and Polr2f and Polr2c and LOC100759832 and Polr3g and Papolg and Polr1b and Polr3gl and Polr3f and Polr1e and Polr2d and Polr2k and Polr3a and Polr2h and Tent2 and Polr2g and Polr3d and Polr1c and Polr2l and Polr3c and Polr1d and Papolb and Ripor1 and Polr1h and Tut7 and Tut4 and Tut1 and Polr2a and Pnpt1 and LOC100759490 | -

Genes: Entpd8, Entpd1, Entpd3, Ntpcr, Rev3l, Pola2, Polq, Pold1, Polb, Pold3, Pole2, Poli, Pola1, Pold2, Rfc5, Tent4a, LOC103163165, Polk, Polm, Poln, Polg, Pole3, Poll, Polh, Pold4, Pole, Polg2, Mybbp1a, Eif4g1, Eif4g2, Eif4g3, Eif4e, Eif4ebp1, Eif4ebp2, Eif4ebp3, Eif4e2, Eif4e3, Eif4e1b, Eif4a1, Eif4a3, Eif4a2, Eif3f, Eif4h, Eif4b, Eif3a, Eif3b, Eif3e, Eif3i, Eif3h, Eif3g, Eif3m, Eif3k, Eif3l, Eef1a1, Eef1a2, Eef1b2, Eef1d, Eef1e1, Eef1g, Eef2, LOC100766101, Polr3b, Polr2b, Polr3e, Polr1a, Papola, Polr2e, Polrmt, Polr2f, Polr2c, LOC100759832, Polr3g, Papolg, Polr1b, Polr3gl, Polr3f, Polr1e, Polr2d, Polr2k, Polr3a, Polr2h, Tent2, Polr2g, Polr3d, Polr1c, Polr2l, Polr3c, Polr1d, Papolb, Ripor1, Polr1h, Tut7, Tut4, Tut1, Polr2a, Pnpt1, LOC100759490

Subsystem: BIOMASS